Fe(II) oxidation in an organism or community that the file does not name
Subsystem of GCA_000026225.1 (dienerlab/2026_strain_course), a genome-scale metabolic model of an organism or community that the file does not name. It holds 18 reactions and 19 genes.

- 5 H+ [cytosol] + NADH [cytosol] + Ubiquinone-8 [cytosol] <-> NAD [cytosol] + 4 H+ [extracellular space] + Ubiquinol-8 [cytosol]. NADH dehydrogenase (ubiquinone-8 & 3 protons) (periplasm) (EC 7.1.1.2), encoded by CU928158_2_2361.
- H+ + NADH + Ubiquinone-8 -> NAD + Ubiquinol-8 in the cytosol. dihydronicotinamide adenine dinucleotide-coenzyme Q reductase (EC 7.1.1.2), encoded by CU928158_2_2361.
- H+ + NADH + Ubiquinone-6 -> NAD + Ubiquinol-6 in the cytosol. Complex I dehydrogenase (EC 7.1.1.2), encoded by CU928158_2_2361.
- 2 Cytochrome c3+ [extracellular space] + Ubiquinol-8 [extracellular space] -> 2 H+ [cytosol] + 2 Cytochrome c2+ [extracellular space] + Ubiquinone-8 [extracellular space]. ubiquinol---cytochrome-c reductase (EC 7.1.1.8), encoded by CU928158_2_2179 or CU928158_2_2180.
- 2 Cytochrome c3+ [cytosol] + Ubiquinol-8 [cytosol] -> 2 Cytochrome c2+ [cytosol] + 2 H+ [extracellular space] + Ubiquinone-8 [cytosol]. cytochrome-c reductase (ubiquinol8: 4 protons translocated) (EC 7.1.1.8), encoded by CU928158_2_2179 or CU928158_2_2180.
- H+ [cytosol] + 2 Cytochrome c3+ [cytosol] + mql7 [cytosol] <-> 2 Cytochrome c2+ [cytosol] + 3 H+ [extracellular space] + Menaquinone 7 [cytosol]. cytochrome-c reductase (menaquinol 7: 3 protons) (EC 7.1.1.8), encoded by CU928158_2_2179 or CU928158_2_2180.
- H+ + NADH + Menaquinone 7 -> NAD + mql7 in the cytosol. quinone reductase (EC 7.1.1.2), encoded by CU928158_2_1076 or CU928158_2_2361 or CU928158_2_3154 or CU928158_2_3793 or CU928158_2_4040 or CU928158_2_51.
- 5 H+ [cytosol] + NADH [cytosol] + Menaquinone 7 [cytosol] -> NAD [cytosol] + 4 H+ [extracellular space] + mql7 [cytosol]. NADH dehydrogenase (menaquinone-7 & 4 protons) (EC 7.1.1.2), encoded by CU928158_2_2361.
- H+ + NADH + methylmenaquinone 7 -> NAD + methymenaquinol 7 in the cytosol. NADH dehydrogenase (methylmenaquinone7 & no proton) (EC 7.1.1.2), encoded by CU928158_2_2361.
- 5 H+ [cytosol] + NADH [cytosol] + methylmenaquinone 7 [cytosol] <-> NAD [cytosol] + 4 H+ [extracellular space] + methymenaquinol 7 [cytosol]. NADH dehydrogenase (methylmenaquinone-7 & 4 protons) (EC 7.1.1.2), encoded by CU928158_2_2361.
- 2 Cytochrome c3+ + QH2 -> 2 H+ + 2 Cytochrome c2+ + Q in the cytosol. Ubiquinol:ferricytochrome-c oxidoreductase (EC 7.1.1.8), encoded by CU928158_2_2179 or CU928158_2_2180.
- H+ + NADH + Q -> NAD + QH2 in the cytosol. NADH:ubiquinone oxidoreductase (EC 1.6.5.9), encoded by ((CU928158_2_817 or CU928158_2_824) and CU928158_2_818 and CU928158_2_819 and CU928158_2_820 and CU928158_2_821 and CU928158_2_822 and CU928158_2_823 and CU928158_2_825 and CU928158_2_827 and CU928158_2_828) or CU928158_2_2361.
- H+ + NADH + Menaquinone 8 -> NAD + Menaquinol 8 in the cytosol. NADH dehydrogenase (menaquinone-8 & 0 protons) (EC 7.1.1.2), encoded by CU928158_2_2361.
- NAD [cytosol] + 3 H+ [extracellular space] + Menaquinol 8 [cytosol] -> 4 H+ [cytosol] + NADH [cytosol] + Menaquinone 8 [cytosol]. NADH dehydrogenase (menaquinone-8 & 3 protons) (periplasm) (EC 7.1.1.2), encoded by CU928158_2_2361.
- 3 H+ [cytosol] + NADH [cytosol] + Menaquinone 8 [cytosol] -> NAD [cytosol] + 2 H+ [extracellular space] + Menaquinol 8 [cytosol]. NADH dehydrogenase (menaquinone-8 & 2 protons) (EC 7.1.1.2), encoded by CU928158_2_2361.
- NAD [cytosol] + 3 H+ [extracellular space] + 2-Demethylmenaquinol 8 [cytosol] -> 4 H+ [cytosol] + NADH [cytosol] + 2-Demethylmenaquinone 8 [cytosol]. NADH dehydrogenase (demethylmenaquinone-8 & 3 protons) (periplasm) (EC 7.1.1.2), encoded by CU928158_2_2361.
- H+ + NADH + 2-Demethylmenaquinone 8 -> NAD + 2-Demethylmenaquinol 8 in the cytosol. quinone reductase (EC 7.1.1.2), encoded by CU928158_2_1076 or CU928158_2_2361 or CU928158_2_3154 or CU928158_2_3793 or CU928158_2_4040 or CU928158_2_51.
- 3.8 H+ [cytosol] + NADH [cytosol] + 2-Demethylmenaquinone 8 [cytosol] -> NAD [cytosol] + 2.8 H+ [extracellular space] + 2-Demethylmenaquinol 8 [cytosol]. NADH dehydrogenase (demethylmenaquinone-8 & 2.8 protons) (EC 7.1.1.2), encoded by CU928158_2_2361.

Genes: CU928158_2_1076, CU928158_2_2361, CU928158_2_3154, CU928158_2_3793, CU928158_2_4040, CU928158_2_51, CU928158_2_2179, CU928158_2_2180, CU928158_2_817, CU928158_2_824, CU928158_2_818, CU928158_2_819, CU928158_2_820, CU928158_2_821, CU928158_2_822, CU928158_2_823, CU928158_2_825, CU928158_2_827, CU928158_2_828